One subsystem of Nocardioides sp. T5 (Dengtongchu/Genome-metabolic-model), a genome-scale metabolic model of Nocardioides sp. T5: 20 reactions and 21 genes.
The model file names no subsystems; reactions are grouped by the subsystem or pathway that their identifiers have in BiGG, VMH, KEGG or MetaCyc, so a group may be only a fragment of its pathway.

- H2O + Indole 3 acetaldehyde + Nicotinamide adenine dinucleotide phosphate -> 2 H+ + Indole 3 acetate + Nicotinamide adenine dinucleotide phosphate - reduced in the cytosol. Aldehyde dehydrogenase  indole 3 acetaldehyde  NADP (EC 1.2.1.5), encoded by XPB94449_1 or XPB96244_1. MetaNetX MNXR95746.
- D-Erythrose 4-phosphate + H2O + Phosphoenolpyruvate -> 2-Dehydro-3-deoxy-D-arabino-heptonate 7-phosphate + Phosphate in the cytosol. 3-deoxy-D-arabino-heptulosonate 7-phosphate synthetase (EC 2.5.1.54), encoded by XPB92943_1. Rhea 14717, 14718; KEGG R01826; MetaNetX MNXR97218.
- 2-Dehydro-3-deoxy-D-arabino-heptonate 7-phosphate -> 3-Dehydroquinate + Phosphate in the cytosol. 3-dehydroquinate synthase (EC 4.2.3.4), encoded by XPB92787_1. Rhea 21968, 21969; KEGG R03083; MetaNetX MNXR97447.
- 3-Dehydroquinate -> 3-Dehydroshikimate + H2O in the cytosol. 3-dehydroquinate dehydratase, irreversible (EC 4.2.1.10), encoded by XPB92786_1 or XPB94111_1. Rhea 21096, 21097; KEGG R03084; MetaNetX MNXR97449.
- 3-Dehydroshikimate + H+ + Nicotinamide adenine dinucleotide phosphate - reduced <-> Nicotinamide adenine dinucleotide phosphate + Shikimate in the cytosol. Shikimate dehydrogenase (EC 1.1.1.25, 1.1.1.282), encoded by XPB92791_1. Rhea 17737, 17738; KEGG R02413; MetaNetX MNXR104378.
- ATP + Shikimate -> ADP + H+ + Shikimate 5-phosphate in the cytosol. Shikimate kinase (EC 2.7.1.71), encoded by XPB92788_1. Rhea 13121, 13122; KEGG R02412; MetaNetX MNXR104379.
- Phosphoenolpyruvate + Shikimate 5-phosphate <-> 5-O-(1-Carboxyvinyl)-3-phosphoshikimate + Phosphate in the cytosol. 3-phosphoshikimate 1-carboxyvinyltransferase (EC 2.5.1.19), encoded by XPB95825_1. Rhea 21256, 21257; KEGG R03460; MetaNetX MNXR103226.
- 5-O-(1-Carboxyvinyl)-3-phosphoshikimate -> Chorismate + Phosphate in the cytosol. Chorismate synthase (EC 4.2.3.5), encoded by XPB92789_1. Rhea 21020, 21021; KEGG R01714; MetaNetX MNXR96709.
- Chorismate + L-Glutamine -> Anthranilate + L-Glutamate + H+ + Pyruvate in the cytosol. Anthranilate synthase (EC 4.1.3.27), encoded by XPB94222_1 or (XPB94221_1 and XPB94222_1). Rhea 21732, 21733; KEGG R00986; MetaNetX MNXR95843.
- Anthranilate + 5-Phospho-alpha-D-ribose 1-diphosphate -> Diphosphate + N-(5-Phospho-D-ribosyl)anthranilate in the cytosol. Anthranilate phosphoribosyltransferase (EC 2.4.2.18), encoded by XPB92993_1 or XPB94222_1. Rhea 11768, 11769; KEGG R01073; MetaNetX MNXR95842.
- N-(5-Phospho-D-ribosyl)anthranilate -> 1-(2-Carboxyphenylamino)-1-deoxy-D-ribulose 5-phosphate in the cytosol. Phosphoribosylanthranilate isomerase (irreversible) (EC 5.3.1.24), encoded by XPB92892_1. Rhea 21540, 21541; KEGG R03509; MetaNetX MNXR103156.
- 1-(2-Carboxyphenylamino)-1-deoxy-D-ribulose 5-phosphate + H+ -> C'-(3-Indolyl)-glycerol 3-phosphate + CO2 + H2O in the cytosol. Indole-3-glycerol-phosphate synthase (EC 4.1.1.48), encoded by XPB94222_1 or XPB96496_1. Rhea 23476, 23477; KEGG R03508; MetaNetX MNXR100814.
- C'-(3-Indolyl)-glycerol 3-phosphate + L-Serine -> Glyceraldehyde 3-phosphate + H2O + L-Tryptophan in the cytosol. Tryptophan synthase (indoleglycerol phosphate) (EC 4.2.1.20), encoded by XPB96497_1 and XPB96665_1. Rhea 10532, 10533; KEGG R02722; MetaNetX MNXR104343.
- C'-(3-Indolyl)-glycerol 3-phosphate -> Glyceraldehyde 3-phosphate + Indole in the cytosol. Tryptophan synthase (indoleglycerol phosphate) (EC 4.1.2.8, 4.2.1.20), encoded by XPB96497_1 and XPB96665_1. Rhea 14081, 14082; KEGG R02340; MetaNetX MNXR99889.
- Indole + L-Serine -> H2O + L-Tryptophan in the cytosol. Tryptophan synthase (indole) (EC 4.2.1.122, 4.2.1.20), encoded by XPB96497_1 and XPB96665_1. Rhea 26434, 26435; KEGG R00674; MetaNetX MNXR104946.
- 2-Oxoglutarate + L-Phenylalanine <-> L-Glutamate + Phenylpyruvate in the cytosol. Phenylalanine transaminase (EC 2.6.1.1, 2.6.1.5, 2.6.1.57, 2.6.1.9), encoded by XPB94513_1. Rhea 25152, 25153; KEGG R00694; MetaNetX MNXR126234.
- 2-Oxoglutarate + L-Tyrosine <-> 3-(4-Hydroxyphenyl)pyruvate + L-Glutamate in the cytosol. Tyrosine transaminase (EC 2.6.1.1, 2.6.1.5, 2.6.1.57, 2.6.1.9), encoded by XPB94513_1. Rhea 15093, 15094; KEGG R00734; MetaNetX MNXR105000.
- Chorismate -> Prephenate in the cytosol. Chorismate mutase (EC 5.4.99.5), encoded by XPB92571_1 or XPB94632_1. Rhea 13897, 13898; KEGG R01715; MetaNetX MNXR96708.
- Nicotinamide adenine dinucleotide + Prephenate -> 3-(4-Hydroxyphenyl)pyruvate + CO2 + Nicotinamide adenine dinucleotide - reduced in the cytosol. Prephenate dehydrogenase (EC 1.3.1.12), encoded by XPB92570_1. Rhea 13869, 13870; KEGG R01728; MetaNetX MNXR103121.
- H+ + Prephenate -> CO2 + H2O + Phenylpyruvate in the cytosol. Prephenate dehydratase (EC 4.2.1.51, 4.2.1.91), encoded by XPB94632_1. Rhea 21648, 21649; KEGG R01373; MetaNetX MNXR126086.

Subsystem: Tyrosine, Tryptophan, and Phenylalanine Metabolism